alpha-Linolenic acid metabolism - Salmonella enterica subsp. enterica serovar Heidelberg CFSAN002069
KEGG pathway senh00592
Organism: Salmonella enterica subsp. enterica serovar Heidelberg CFSAN002069 (Prokaryotes > Bacteria > Enterobacteria > Salmonella)
Projected from a reference pathway through KEGG orthologs, so not all of it need apply to this organism.
Only part of this genome's gene assignments is listed here.
Class: Metabolism > Lipid metabolism

## Reactions
3-Oxo-OPC8-CoA => OPC6-CoA. OPC6-CoA + Acetyl-CoA <=> CoA + 3-Oxo-OPC8-CoA (R07891, EC 2.3.1.16). Catalysed by acetyl-CoA acyltransferase: fadA (CFSAN002069_12150), fadI (CFSAN002069_19900).
3-Oxo-OPC6-CoA => OPC4-CoA. OPC4-CoA + Acetyl-CoA <=> CoA + 3-Oxo-OPC6-CoA (R07895, EC 2.3.1.16). Catalysed by acetyl-CoA acyltransferase: fadA, fadI.
3-Oxo-OPC4-CoA => (+)-7-Isojasmonic acid CoA. (+)-7-Isojasmonic acid CoA + Acetyl-CoA <=> CoA + 3-Oxo-OPC4-CoA (R07899, EC 2.3.1.16). Catalysed by acetyl-CoA acyltransferase: fadA, fadI.
Phosphatidylcholine => (9Z,12Z,15Z)-Octadecatrienoic acid. Phosphatidylcholine + H2O <=> 1-Acyl-sn-glycero-3-phosphocholine + (9Z,12Z,15Z)-Octadecatrienoic acid (R07859, EC 3.1.1.4). Catalysed by phospholipase A1/A2: CFSAN002069_12275.
Phosphatidylcholine => (9Z,12Z,15Z)-Octadecatrienoic acid. Phosphatidylcholine + H2O <=> 2-Acyl-sn-glycero-3-phosphocholine + (9Z,12Z,15Z)-Octadecatrienoic acid (R07860, EC 3.1.1.32). Catalysed by phospholipase A1/A2: CFSAN002069_12275.
